cholesterol degradation to androstenedione I (cholesterol oxidase) in Roseicyclus elongatus
Subsystem of Roseibacterium-elongatum (paromita98/RECONSTRUCTION-OF-GENOME-SCALE-METABOLIC-MODEL), a genome-scale metabolic model of Roseicyclus elongatus. It holds 41 reactions and 4 genes.

1. Succinyl-CoA:acetyl-CoA C-acyltransferase (rxn00598_c0), EC 2.3.1.174
   CoA + 3-Oxoadipyl-CoA -> Acetyl-CoA + Succinyl-CoA  (cytosol)
   Genes: NZ_CP004372_1_2277660_2278862
   KEGG R00829; MetaNetX MNXR94967

2. acetyl-CoA:propanoyl-CoA 2-C-acetyltransferase (rxn00676_c0), EC 2.3.1.9, 2.3.1.16
   Acetyl-CoA + Propionyl-CoA <-> CoA + 2-Methylacetoacetyl-CoA  (cytosol)
   Genes: NZ_CP004372_1_2277660_2278862
   KEGG R00927; MetaNetX MNXR95195

3. butanoyl-CoA:acetyl-CoA C-butanoyltransferase (rxn00874_c0), EC 2.3.1.9, 2.3.1.16
   Acetyl-CoA + Butyryl-CoA <-> CoA + 3-Oxohexanoyl-CoA  (cytosol)
   Genes: NZ_CP004372_1_2277660_2278862
   KEGG R01177; MetaNetX MNXR95196

4. (S)-Hydroxyhexanoyl-CoA:NAD+ oxidoreductase (rxn03249_c0), EC 1.1.1.35
   NAD + (S)-Hydroxyhexanoyl-CoA <-> H+ + NADH + 3-Oxohexanoyl-CoA  (cytosol)
   Genes: NZ_CP004372_1_2295859_2297715 or NZ_CP004372_1_3503063_3505222
   KEGG R04748; MetaNetX MNXR100543

5. Octanoyl-CoA:acetyl-CoA C-acyltransferase (rxn02680_c0), EC 2.3.1.9, 2.3.1.16
   Acetyl-CoA + Octanoyl-CoA <-> CoA + 3-Oxodecanoyl-CoA  (cytosol)
   Genes: NZ_CP004372_1_2277660_2278862
   KEGG R03778; MetaNetX MNXR95198

6. (S)-Hydroxydecanoyl-CoA:NAD+ oxidoreductase (rxn03244_c0), EC 1.1.1.35
   NAD + (S)-Hydroxydecanoyl-CoA <-> H+ + NADH + 3-Oxodecanoyl-CoA  (cytosol)
   Genes: NZ_CP004372_1_2295859_2297715 or NZ_CP004372_1_3503063_3505222
   KEGG R04743; MetaNetX MNXR100545

7. myristoyl-CoA:acetylCoA C-myristoyltransferase (rxn02804_c0), EC 2.3.1.9, 2.3.1.16
   Acetyl-CoA + Myristoyl-CoA <-> CoA + 3-Oxopalmitoyl-CoA  (cytosol)
   Genes: NZ_CP004372_1_2277660_2278862
   KEGG R03991; MetaNetX MNXR95203

8. (S)-3-Hydroxyhexadecanoyl-CoA:NAD+ oxidoreductase (rxn03239_c0), EC 1.1.1.35
   NAD + (S)-3-Hydroxyhexadecanoyl-CoA <-> H+ + NADH + 3-Oxopalmitoyl-CoA  (cytosol)
   Genes: NZ_CP004372_1_2295859_2297715 or NZ_CP004372_1_3503063_3505222
   KEGG R04737; MetaNetX MNXR100548

9. Decanoyl-CoA:acetyl-CoA C-acyltransferase (rxn03243_c0), EC 2.3.1.9, 2.3.1.16
   Acetyl-CoA + Decanoyl-CoA <-> CoA + 3-Oxododecanoyl-CoA  (cytosol)
   Genes: NZ_CP004372_1_2277660_2278862
   KEGG R04742; MetaNetX MNXR95200

10. (S)-3-Hydroxydodecanoyl-CoA:NAD+ oxidoreductase (rxn03242_c0), EC 1.1.1.35
   NAD + (S)-3-Hydroxydodecanoyl-CoA <-> H+ + NADH + 3-Oxododecanoyl-CoA  (cytosol)
   Genes: NZ_CP004372_1_2295859_2297715 or NZ_CP004372_1_3503063_3505222
   KEGG R04741; MetaNetX MNXR100546

11. Hexanoyl-CoA:acetyl-CoA C-acyltransferase (rxn03248_c0), EC 2.3.1.9, 2.3.1.16
   Acetyl-CoA + Hexanoyl-CoA <-> CoA + 3-Oxooctanoyl-CoA  (cytosol)
   Genes: NZ_CP004372_1_2277660_2278862
   KEGG R04747; MetaNetX MNXR109092

12. (S)-Hydroxyoctanoyl-CoA:NAD+ oxidoreductase (rxn03246_c0), EC 1.1.1.35
   NAD + (S)-Hydroxyoctanoyl-CoA <-> H+ + NADH + 3-Oxooctanoyl-CoA  (cytosol)
   Genes: NZ_CP004372_1_2295859_2297715 or NZ_CP004372_1_3503063_3505222
   KEGG R04745; MetaNetX MNXR100544

13. rxn03796 (rxn03796_c0), EC 2.3.1.9, 2.3.1.16
   CoA + Benzoyl acetyl-CoA <-> H+ + Acetyl-CoA + Benzoyl-CoA  (cytosol)
   Genes: NZ_CP004372_1_2277660_2278862
   KEGG R05506; MetaNetX MNXR109642

14. Acyl-CoA:acetyl-CoA C-acyltransferase (rxn05831_c0), EC 2.3.1.9, 2.3.1.16
   Acetyl-CoA + Acyl-CoA <-> CoA + 3-Oxoacyl-CoA  (cytosol)
   Genes: NZ_CP004372_1_2277660_2278862
   KEGG R00391; MetaNetX MNXR100928

15. (3S)-3-Hydroxyacyl-CoA:NAD+ oxidoreductase (rxn06037_c0), EC 1.1.1.35
   NAD + (S)-3-Hydroxyacyl-CoA <-> H+ + NADH + 3-Oxoacyl-CoA  (cytosol)
   Genes: NZ_CP004372_1_2295859_2297715 or NZ_CP004372_1_3503063_3505222
   KEGG R01778; MetaNetX MNXR100551

16. Lauroyl-CoA:acetyl-CoA C-acyltransferase (rxn06510_c0), EC 2.3.1.9, 2.3.1.16
   Acetyl-CoA + Lauroyl-CoA <-> CoA + 3-Oxotetradecanoyl-CoA  (cytosol)
   Genes: NZ_CP004372_1_2277660_2278862
   KEGG R03858; MetaNetX MNXR95201

17. (S)-3-Hydroxytetradecanoyl-CoA:NAD+ oxidoreductase (rxn06777_c0), EC 1.1.1.35
   H+ + NADH + 3-Oxotetradecanoyl-CoA -> NAD + (S)-3-Hydroxytetradecanoyl-CoA  (cytosol)
   Genes: NZ_CP004372_1_2295859_2297715 or NZ_CP004372_1_3503063_3505222
   KEGG R04739; MetaNetX MNXR100547

18. rxn07681 (rxn07681_c0), EC 2.3.1.9, 2.3.1.16
   Acetyl-CoA + OPC6-CoA <-> CoA + 3-Oxo-OPC8-CoA  (cytosol)
   Genes: NZ_CP004372_1_2277660_2278862
   KEGG R07891; MetaNetX MNXR111474

19. rxn07680 (rxn07680_c0), EC 1.1.1.35
   NAD + 3-Hydroxy-OPC8-CoA <-> H+ + NADH + 3-Oxo-OPC8-CoA  (cytosol)
   Genes: NZ_CP004372_1_2295859_2297715 or NZ_CP004372_1_3503063_3505222
   KEGG R07890; MetaNetX MNXR111473

20. rxn07685 (rxn07685_c0), EC 2.3.1.9, 2.3.1.16
   Acetyl-CoA + OPC4-CoA <-> CoA + 3-Oxo-OPC6-CoA  (cytosol)
   Genes: NZ_CP004372_1_2277660_2278862
   KEGG R07895; MetaNetX MNXR111478

21. rxn07684 (rxn07684_c0), EC 1.1.1.35
   NAD + 3-Hydroxy-OPC6-CoA <-> H+ + NADH + 3-Oxo-OPC6-CoA  (cytosol)
   Genes: NZ_CP004372_1_2295859_2297715 or NZ_CP004372_1_3503063_3505222
   KEGG R07894; MetaNetX MNXR111477

22. rxn07689 (rxn07689_c0), EC 2.3.1.9, 2.3.1.16
   Acetyl-CoA + (+)-7-Isojasmonic acid CoA <-> CoA + 3-Oxo-OPC4-CoA  (cytosol)
   Genes: NZ_CP004372_1_2277660_2278862
   KEGG R07899; MetaNetX MNXR111482

23. rxn07688 (rxn07688_c0), EC 1.1.1.35
   NAD + 3-Hydroxy-OPC4-CoA <-> H+ + NADH + 3-Oxo-OPC4-CoA  (cytosol)
   Genes: NZ_CP004372_1_2295859_2297715 or NZ_CP004372_1_3503063_3505222
   KEGG R07898; MetaNetX MNXR111481

24. rxn07727 (rxn07727_c0), EC 2.3.1.9, 2.3.1.16
   Acetyl-CoA + (4Z,7Z,10Z,13Z,16Z,19Z)-Docosahexaenoyl-CoA <-> CoA + (6Z,9Z,12Z,15Z,18Z,21Z)-3-Oxotetracosahexa-6,9,12,15,18,21-enoyl-CoA  (cytosol)
   Genes: NZ_CP004372_1_2277660_2278862
   KEGG R07937; MetaNetX MNXR111520

25. rxn07743 (rxn07743_c0), EC 2.3.1.9, 2.3.1.16
   Acetyl-CoA + (4Z,7Z,10Z,13Z,16Z)-Docosapentaenoyl-CoA <-> CoA + (6Z,9Z,12Z,15Z,18Z)-3-Oxotetracosapenta-6,9,12,15,18-enoyl-CoA  (cytosol)
   Genes: NZ_CP004372_1_2277660_2278862
   KEGG R07953; MetaNetX MNXR111536

26. 7-methyl-3-oxo-6-octenoyl-CoA:acetyl-CoA C-acyltransferase (rxn07880_c0), EC 2.3.1.9, 2.3.1.16
   CoA + 7-Methyl-3-oxo-6-octenoyl-CoA <-> Acetyl-CoA + 5-Methylhex-4-enoyl-CoA  (cytosol)
   Genes: NZ_CP004372_1_2277660_2278862
   KEGG R08091; MetaNetX MNXR111670

27. 3-methylcrotonyl-CoA:acetyl-CoA C-acyltransferase (rxn07884_c0), EC 2.3.1.9, 2.3.1.16
   CoA + 5-Methyl-3-oxo-4-hexenoyl-CoA <-> H+ + Acetyl-CoA + Dimethylacryloyl-CoA  (cytosol)
   Genes: NZ_CP004372_1_2277660_2278862
   KEGG R08095; MetaNetX MNXR111674

28. (S)-3-Hydroxybutanoyl-CoA:NAD+ oxidoreductase (rxn01451_c0), EC 1.1.1.35
   NAD + (S)-3-Hydroxybutyryl-CoA <-> H+ + NADH + Acetoacetyl-CoA  (cytosol)
   Genes: NZ_CP004372_1_2295859_2297715 or NZ_CP004372_1_3503063_3505222
   KEGG R01975; MetaNetX MNXR100541

29. 3alpha,7alpha,24-trihydroxy-5beta-cholestanoyl-CoA:NAD+ oxidoreductase (rxn03287_c0), EC 1.1.1.35
   NAD + 3alpha,7alpha,24-Trihydroxy-5beta-cholestanoyl-CoA <-> H+ + NADH + 3alpha,7alpha-Dihydroxy-5beta-24-oxocholestanoyl-CoA  (cytosol)
   Genes: NZ_CP004372_1_2295859_2297715 or NZ_CP004372_1_3503063_3505222
   KEGG R04810; MetaNetX MNXR109134

30. acetyl-CoA C-acyltransferase, putative / 3-ketoacyl-CoA thiolase, putative (rxn03288_c0), EC 2.3.1.9, 2.3.1.16
   CoA + 3alpha,7alpha-Dihydroxy-5beta-24-oxocholestanoyl-CoA -> Propionyl-CoA + Chenodeoxyglycocholoyl-CoA  (cytosol)
   Genes: NZ_CP004372_1_2277660_2278862

31. 3alpha,7alpha,12alpha-trihydroxy-5beta-cholanoyl-CoA:propanoyl-CoA C-acyltransferase (rxn02639_c0), EC 2.3.1.176, 2.3.1.154
   Propionyl-CoA + Choloyl-CoA <-> CoA + 3alpha,7alpha,12alpha-Trihydroxy-5beta-24-oxocholestanoyl-CoA  (cytosol)
   Genes: NZ_CP004372_1_2277660_2278862 or NZ_CP004372_1_3500904_3502112
   KEGG R03719; MetaNetX MNXR108369

32. 3alpha,7alpha,12alpha,24-tetrahydroxy-5beta-cholestanoyl-CoA:NAD+ oxidoreductase (rxn03289_c0), EC 1.1.1.35
   NAD + 3alpha,7alpha,12alpha,24-Tetrahydroxy-5beta-cholestanoyl-CoA <-> H+ + NADH + 3alpha,7alpha,12alpha-Trihydroxy-5beta-24-oxocholestanoyl-CoA  (cytosol)
   Genes: NZ_CP004372_1_2295859_2297715 or NZ_CP004372_1_3503063_3505222
   KEGG R04812; MetaNetX MNXR109136

33. 3alpha,7alpha,12alpha,24-tetrahydroxy-5beta-cholestanoyl-CoA:NAD+ oxidoreductase (rxn15495_c0), EC 1.1.1.35
   NAD + (24R,25R)-3alpha,7alpha,12alpha,24-Tetrahydroxy-5beta-cholestan-26- oyl-CoA <-> H+ + NADH + 3alpha,7alpha,12alpha-Trihydroxy-5beta-24-oxocholestanoyl-CoA  (cytosol)
   Genes: NZ_CP004372_1_2295859_2297715 or NZ_CP004372_1_3503063_3505222

34. 4,8,12-Trimethyltridecanoyl-CoA:propanoyl-CoA C2-4,8,12-trimethyltridecanoyltransferase (rxn03636_c0), EC 2.3.1.176, 2.3.1.154
   Propionyl-CoA + 4,8,12-Trimethyltridecanoyl-CoA <-> CoA + 3-Oxopristanoyl-CoA  (cytosol)
   Genes: NZ_CP004372_1_2277660_2278862 or NZ_CP004372_1_3500904_3502112
   KEGG R05330; MetaNetX MNXR109488

35. Propanoyl-CoA:acetyl-CoA C-acyltransferase (rxn14138_c0), EC 2.3.1.176, 2.3.1.154
   Propionyl-CoA + Chenodeoxycholoyl-CoA <-> CoA + 3alpha,7alpha-Dihydroxy-5beta-24-oxocholestanoyl-CoA  (cytosol)
   Genes: NZ_CP004372_1_2277660_2278862 or NZ_CP004372_1_3500904_3502112
   KEGG R04811; MetaNetX MNXR109135

36. (3S)-3-Hydroxyacyl-CoA:NAD+ oxidoreductase (rxn03860_c0), EC 1.1.1.35
   NAD + (Hydroxymethylphenyl)succinyl-CoA <-> H+ + NADH + Benzoylsuccinyl-CoA  (cytosol)
   Genes: NZ_CP004372_1_2295859_2297715 or NZ_CP004372_1_3503063_3505222
   KEGG R05575; MetaNetX MNXR109693

37. (S)-3-hydroxyacyl-CoA:NAD+ oxidoreductase (rxn04750_c0), EC 1.1.1.35
   H+ + NADH + 3-Oxoadipyl-CoA -> NAD + (3S)-3-Hydroxyadipyl-CoA  (cytosol)
   Genes: NZ_CP004372_1_2295859_2297715 or NZ_CP004372_1_3503063_3505222
   KEGG R06941; MetaNetX MNXR100555

38. 3-hydroxy-5-methylhex-4-enoyl-CoA:NAD+ oxidoreductase (rxn07883_c0), EC 1.1.1.35
   NAD + 3-Hydroxy-5-methylhex-4-enoyl-CoA <-> H+ + NADH + 5-Methyl-3-oxo-4-hexenoyl-CoA  (cytosol)
   Genes: NZ_CP004372_1_2295859_2297715 or NZ_CP004372_1_3503063_3505222
   KEGG R08094; MetaNetX MNXR111673

39. 3-hydroxyacyl-CoA dehydrogenase (3-oxooctadecanoyl-CoA) (rxn08700_c0), EC 1.1.1.35
   NAD + (S)-3-Hydroxyoctadecanoyl-CoA -> H+ + NADH + 3-Oxostearoyl-CoA  (cytosol)
   Genes: NZ_CP004372_1_2295859_2297715 or NZ_CP004372_1_3503063_3505222

40. 3-ketoacyl-CoA thiolase (rxn08767_c0), EC 2.3.1.9, 2.3.1.16
   CoA + 3-Oxostearoyl-CoA -> H+ + Acetyl-CoA + Palmitoyl-CoA  (cytosol)
   Genes: NZ_CP004372_1_2277660_2278862

41. 3-Hydroxy-2-methylpropanoate:NAD+ oxidoreductase (rxn15510_c0), EC 1.1.1.35
   NAD + (2R)-3-hydroxy-2-methylpropanoate <-> H+ + NADH + (2S)-2-methyl-3-oxopropanoate  (cytosol)
   Genes: NZ_CP004372_1_2295859_2297715 or NZ_CP004372_1_3503063_3505222